Results_IEM_Recon3DStar (opencobra/COBRA.papers): Transport, extracellular (part 2 of 17)
Organism: Homo sapiens
2227 reactions and 288 genes.

155. Estradiol Glucuronide Transport via Bicarbonate Antiport (_ESTRADIOLGLCt)
   Bicarbonate [cytosol] + 17beta-estradiol 3-glucosiduronic acid [d] <-> Bicarbonate [d] + 17beta-estradiol 3-glucosiduronic acid [cytosol]
   Genes: SLCO1B3 or SLCO4A1 or SLCO1B1 or SLCO1A2 or SLCO1C1
   Evidence: PMID 12507753, 9007731, 9334206

156. 17-Beta-D-Glucuronide Transport (ATP-Dependent) (_ESTRADIOLGLCt2)
   H2O [cytosol] + ATP [cytosol] + 17beta-estradiol 3-glucosiduronic acid [cytosol] -> H+ [cytosol] + ADP [cytosol] + Phosphate [cytosol] + 17beta-estradiol 3-glucosiduronic acid [d]
   Genes: ABCC4
   Evidence: PMID 11447229, 12637526, 12835412

157. 17Beta-Estradiol 3-Glucosiduronic Acid Transport by ABCa8 (_ESTRAABCtc)
   H2O [cytosol] + ATP [cytosol] + 17beta-estradiol 3-glucosiduronic acid [d] -> H+ [cytosol] + ADP [cytosol] + Phosphate [cytosol] + 17beta-estradiol 3-glucosiduronic acid [cytosol]
   Genes: ABCA8

158. Transport of Estrone 3-Sulfate  via Bicarbonate Antiport (_ESTRONESt)
   Bicarbonate [cytosol] + Estrone 3-sulfate [d] <-> Bicarbonate [d] + Estrone 3-sulfate [cytosol]
   Genes: SLCO2B1 or SLCO1B1 or SLCO1C1 or SLCO1A2 or SLCO3A1 or SLCO4A1 or SLCO1B3
   Evidence: PMID 12507753, 9007731, 9334206

159. Organic Anion Transporter 5 Utilized Transport (_r2342)
   Estrone 3-sulfate [d] <-> Estrone 3-sulfate [cytosol]
   Genes: SLC22A10
   Evidence: PMID 11076394, 11076396, 14579113

160. Estrone-Sulphate Transport by ABCa11 (_ESTROSABCCte)
   H2O [cytosol] + ATP [cytosol] + Estrone 3-sulfate [cytosol] -> H+ [cytosol] + ADP [cytosol] + Phosphate [cytosol] + Estrone 3-sulfate [d]
   Genes: ABCC11

161. Transport of Estrone-3-Sulfate  via Sodium Symport (_ESTRONESt2)
   2 Sodium [d] + Estrone 3-sulfate [d] -> 2 Sodium [cytosol] + Estrone 3-sulfate [cytosol]
   Genes: SLC10A1
   Evidence: PMID 12851823, 8132774
   Note: electrogenic uptake NJ

162. Resistance-Nodulation-Cell Division (Rnd) Tcdb:2.A.60.1.5 (_r2224)
   Bicarbonate [cytosol] + Estrone 3-sulfate [d] + Glutathionyl-leuc4 [cytosol] -> Bicarbonate [d] + Estrone 3-sulfate [cytosol] + Glutathionyl-leuc4 [d]
   Genes: SLCO1B1
   Evidence: PMID 11076396, 14579113

163. Transport of Leukotriene C4 via Bicarbonate Antiport (_LEUKTRC4t), EC 1.1.1.27
   Bicarbonate [cytosol] + Leukotriene C4 ER [d] <-> Bicarbonate [d] + Leukotriene C4 ER [cytosol]
   Genes: SLCO1B1 or SLCO1B3
   Evidence: PMID 15987839, 9927705
   Note: JLR- added irreversible form of LCAD

164. Prostaglandin Transport via Bicarbonate Antiport (_PROSTGD2t)
   Bicarbonate [cytosol] + Prostaglandin D2 [d] <-> Bicarbonate [d] + Prostaglandin D2 [cytosol]
   Genes: SLCO2A1
   Evidence: PMID 11591435
   Note: Mechanism not known, see PMID 11591435 for justification. NJ

165. Prostaglandin Transport via Bicarbonate Antiport (_PROSTGE1t)
   Bicarbonate [cytosol] + Prostaglandin E1 [d] <-> Bicarbonate [d] + Prostaglandin E1 [cytosol]
   Genes: SLCO2A1
   Evidence: PMID 11591435
   Note: Mechanism not known, see PMID 11591435 for justification. NJ

166. Prostaglandin Transport via Bicarbonate Antiport (_PROSTGE2t), EC 1.5.99.8
   Bicarbonate [cytosol] + Prostaglandin E2 [d] <-> Bicarbonate [d] + Prostaglandin E2 [cytosol]
   Genes: SLCO4A1 or SLCO2A1 or SLCO3A1 or SLCO1A2
   Evidence: PMID 10192398

167. Prostaglandin H2 Transport (_PROSTGH2t), EC 2.8.2.2
   Bicarbonate [cytosol] + Prostaglandin H2 [d] <-> Bicarbonate [d] + Prostaglandin H2 [cytosol]
   Evidence: PMID 11447229, 12637526, 12835412

168. Prostaglandin I2 Transport (_PROSTGI2t)
   Bicarbonate [cytosol] + Prostaglandin I2 [d] <-> Bicarbonate [d] + Prostaglandin I2 [cytosol]
   Evidence: PMID 12507753, 8787677, 9334206

169. Taurocholate Transport via Bicarbonate Antiport (_TCHOLAt)
   Bicarbonate [cytosol] + Taurocholic acid C26H45NO7S [d] <-> Bicarbonate [d] + Taurocholic acid C26H45NO7S [cytosol]
   Genes: SLCO4A1 or SLCO1A2 or SLCO1B3 or SLCO1B1
   Evidence: PMID 11583838, 12232327
   Note: IT reaction involved in formation of 4-hydroxybenzoate from tyrosine.

170. T4 Transport via Bicarbonate Antiport (_THYOXt)
   Bicarbonate [cytosol] + L-Thyroxine [d] <-> Bicarbonate [d] + L-Thyroxine [cytosol]
   Genes: SLCO1C1 or SLCO1A2 or SLCO4A1 or SLCO1B1
   Evidence: PMID 14530974
   Note: SAB  see Kanai and Hediger 2004 (2003), PMID 14530974

171. T3 Transport via Bicarbonate Antiport (_TRIODTHYt), EC 1.8.1.9
   Bicarbonate [cytosol] + Triiodothyronine [d] <-> Bicarbonate [d] + Triiodothyronine [cytosol]
   Genes: SLCO1B3 or SLCO4A1 or SLCO1B1 or SLCO1A2 or SLCO1C1
   Evidence: PMID 12435734, 8577704, 8999974
   Note: Xia et al, 2003, JBC, 2141-2146

172. Anion Exchanger (Ae) Tcdb:2.A.31.2.8 (_r1538)
   Bicarbonate [d] + 2 Sodium [d] -> Bicarbonate [cytosol] + 2 Sodium [cytosol]
   Genes: SLC4A5
   Evidence: PMID 16858612

173. Oxalate Transport via Bicarbonate Antiport (_OXAHCOtex)
   2 Bicarbonate [cytosol] + Oxalate [d] -> 2 Bicarbonate [d] + Oxalate [cytosol]
   Genes: SLC26A2 or SLC26A1 or SLC26A1 or SLC26A1 or SLC26A3
   Evidence: PMID 14598172

174. Resistance-Nodulation-Cell Division (Rnd) Tcdb:2.A.60.1.14 (_r2144)
   Bicarbonate [cytosol] + Reduced glutathione [cytosol] + Taurolithocholate [d] <-> Bicarbonate [d] + Reduced glutathione [d] + Taurolithocholate [cytosol]
   Genes: SLCO1A2
   Evidence: PMID 12739169

175. Resistance-Nodulation-Cell Division (Rnd) Tcdb:2.A.60.1.14 (_r2145)
   Bicarbonate [cytosol] + Reduced glutathione [cytosol] + Glycolithocholate [d] <-> Bicarbonate [d] + Reduced glutathione [d] + Glycolithocholate [cytosol]
   Genes: SLCO1A2
   Evidence: PMID 12739169

176. Resistance-Nodulation-Cell Division (Rnd) Tcdb:2.A.60.1.14 (_r2149)
   Bicarbonate [cytosol] + Reduced glutathione [cytosol] + Sulfoglycolithocholate(2-) [d] <-> Bicarbonate [d] + Reduced glutathione [d] + Sulfoglycolithocholate(2-) [cytosol]
   Genes: SLCO1A2
   Evidence: PMID 11076394, 11076396, 14579113

177. Resistance-Nodulation-Cell Division (Rnd) Tcdb:2.A.60.1.14 (_r2150)
   Bicarbonate [cytosol] + Reduced glutathione [cytosol] + 2-[(4R)-4-[(1S,2S,5R,7R,10R,11S,14R,15R)-2,15-dimethyl-5-(sulfonatooxy)tetracyclo[8.7.0.0^{2,7}.0^{11,15}]heptadecan-14-yl]pentanamido]ethane-1-sulfonate [d] <-> Bicarbonate [d] + Reduced glutathione [d] + 2-[(4R)-4-[(1S,2S,5R,7R,10R,11S,14R,15R)-2,15-dimethyl-5-(sulfonatooxy)tetracyclo[8.7.0.0^{2,7}.0^{11,15}]heptadecan-14-yl]pentanamido]ethane-1-sulfonate [cytosol]
   Genes: SLCO1A2
   Evidence: PMID 11076394, 11076396, 14579113

178. Resistance-Nodulation-Cell Division (Rnd) Tcdb:2.A.60.1.14 (_r2194)
   Bicarbonate [cytosol] + Reduced glutathione [cytosol] + L-Thyroxine [d] <-> Bicarbonate [d] + Reduced glutathione [d] + L-Thyroxine [cytosol]
   Genes: SLCO1A2
   Evidence: PMID 11076394, 11076396, 14579113

179. Resistance-Nodulation-Cell Division (Rnd) Tcdb:2.A.60.1.14 (_r2195)
   Bicarbonate [cytosol] + Reduced glutathione [cytosol] + Triiodothyronine [d] <-> Bicarbonate [d] + Reduced glutathione [d] + Triiodothyronine [cytosol]
   Genes: SLCO1A2
   Evidence: PMID 11076394, 11076396, 14579113

180. Resistance-Nodulation-Cell Division (Rnd) Tcdb:2.A.60.1.14 (_r2196)
   Bicarbonate [cytosol] + Reduced glutathione [cytosol] + Reverse-triiodthyronine [d] <-> Bicarbonate [d] + Reduced glutathione [d] + Reverse-triiodthyronine [cytosol]
   Genes: SLCO1A2
   Evidence: PMID 11076394, 11076396, 14579113

181. Organic Anion Transporter 5 Utilized Transport (_r2352)
   Reverse-triiodthyronine [d] <-> Reverse-triiodthyronine [cytosol]
   Genes: SLC22A10
   Evidence: PMID 11076394, 11076396, 14579113

182. Resistance-Nodulation-Cell Division (Rnd) Tcdb:2.A.60.1.14 (_r2197)
   Bicarbonate [cytosol] + Reduced glutathione [cytosol] + Prostaglandin E2 [d] <-> Bicarbonate [d] + Prostaglandin E2 [cytosol] + Reduced glutathione [d]
   Genes: SLCO1A2
   Evidence: PMID 11076394, 11076396, 14579113

183. Resistance-Nodulation-Cell Division (Rnd) Tcdb:2.A.60.1.5 (_r2198)
   Bicarbonate [cytosol] + Reduced glutathione [cytosol] + Leukotriene C4 ER [d] <-> Bicarbonate [d] + Reduced glutathione [d] + Leukotriene C4 ER [cytosol]
   Genes: SLCO1B1
   Evidence: PMID 11076394, 11076396, 14579113

184. Resistance-Nodulation-Cell Division (Rnd) Tcdb:2.A.60.1.5 (_r2200)
   Bicarbonate [cytosol] + Reduced glutathione [cytosol] + Thromboxane-b2 [d] <-> Bicarbonate [d] + Reduced glutathione [d] + Thromboxane-b2 [cytosol]
   Genes: SLCO1B1
   Evidence: PMID 11076394, 11076396, 14579113

185. Organic Anion Transporter 5 Utilized Transport (_r2347)
   Thromboxane-b2 [d] <-> Thromboxane-b2 [cytosol]
   Genes: SLC22A10
   Evidence: PMID 11076394, 11076396, 14579113

186. Resistance-Nodulation-Cell Division (Rnd) Tcdb:2.A.60.1.5 (_r2201)
   Bicarbonate [cytosol] + Reduced glutathione [cytosol] + Leukotriene E4 cytosol [d] <-> Bicarbonate [d] + Reduced glutathione [d] + Leukotriene E4 cytosol [cytosol]
   Genes: SLCO1B1
   Evidence: PMID 11076394, 11076396, 14579113

187. Resistance-Nodulation-Cell Division (Rnd) Tcdb:2.A.60.1.14 (_r2308)
   Bicarbonate [cytosol] + Reduced glutathione [cytosol] + Histamine extracellular [d] <-> Bicarbonate [d] + Reduced glutathione [d] + Histamine extracellular [cytosol]
   Genes: SLCO1A2
   Evidence: PMID 11076396, 14579113

188. Resistance-Nodulation-Cell Division (Rnd) Tcdb:2.A.60.1.14 (_r2309)
   Bicarbonate [cytosol] + Reduced glutathione [cytosol] + Norepinephrine [d] <-> Bicarbonate [d] + Norepinephrine [cytosol] + Reduced glutathione [d]
   Genes: SLCO1A2
   Evidence: PMID 11076396, 14579113

189. Resistance-Nodulation-Cell Division (Rnd) Tcdb:2.A.60.1.14 (_r2310)
   Bicarbonate [cytosol] + Reduced glutathione [cytosol] + Serotonin [d] <-> Bicarbonate [d] + Serotonin [cytosol] + Reduced glutathione [d]
   Genes: SLCO1A2
   Evidence: PMID 11076396, 14579113

190. Resistance-Nodulation-Cell Division (Rnd) Tcdb:2.A.60.1.14 (_r2311)
   Bicarbonate [cytosol] + Acetylcholine [d] + Reduced glutathione [cytosol] <-> Bicarbonate [d] + Acetylcholine [cytosol] + Reduced glutathione [d]
   Genes: SLCO1A2
   Evidence: PMID 11076396, 14579113

191. Acetylcholine Secretion via Secretory Vesicle (ATP Driven) (_ACHVESSEC)
   H2O [cytosol] + ATP [cytosol] + Acetylcholine [cytosol] -> H+ [cytosol] + ADP [cytosol] + Phosphate [cytosol] + Acetylcholine [d]
   Genes: SLC18A3
   Evidence: PMID 12827358, 15383652
   Note: SAB This reaction represents the ATP driven secretion of ach from the cell.  It leaves out the vesicle because that is not a compartment.  ATP:H ratio is assumed as 1:3 for vacuolar ATPase and substrate:h ratio is 1:2.  This gives a 3:2 ratio for substrate:ATP

192. Major Facilitator (Mfs) Tcdb:2.A.1.19.1 (_r2338)
   Acetylcholine [d] <-> Acetylcholine [cytosol]
   Genes: SLC22A1
   Evidence: PMID 11076394, 11076396, 14579113

193. Resistance-Nodulation-Cell Division (Rnd) Tcdb:2.A.60.1.14 (_r2493)
   Bicarbonate [d] + Acetylcholine [cytosol] + S-glutathionyl-ethacrynic-acid [d] -> Bicarbonate [cytosol] + Acetylcholine [d] + S-glutathionyl-ethacrynic-acid [cytosol]
   Genes: SLCO1A2
   Evidence: PMID 14579113

194. ATP-Binding Cassette (ABC) Tcdb:3.A.1.208.15 (_r1533)
   H2O [cytosol] + ATP [cytosol] + S-glutathionyl-ethacrynic-acid [cytosol] -> H+ [cytosol] + ADP [cytosol] + Phosphate [cytosol] + S-glutathionyl-ethacrynic-acid [d]
   Genes: ABCC5
   Evidence: PMID 16858612

195. Resistance-Nodulation-Cell Division (Rnd) Tcdb:2.A.60.1.14 (_r2484)
   Bicarbonate [d] + Histamine extracellular [cytosol] + S-glutathionyl-ethacrynic-acid [d] -> Bicarbonate [cytosol] + Histamine extracellular [d] + S-glutathionyl-ethacrynic-acid [cytosol]
   Genes: SLCO1A2
   Evidence: PMID 12759755

196. Resistance-Nodulation-Cell Division (Rnd) Tcdb:2.A.60.1.14 (_r2153)
   Bicarbonate [cytosol] + Cholate c [d] + S-glutathionyl-ethacrynic-acid [cytosol] -> Bicarbonate [d] + Cholate c [cytosol] + S-glutathionyl-ethacrynic-acid [d]
   Genes: SLCO1A2
   Evidence: PMID 11076394, 11076396, 14579113

197. Resistance-Nodulation-Cell Division (Rnd) Tcdb:2.A.60.1.14 (_r2487)
   Bicarbonate [d] + Norepinephrine [cytosol] + S-glutathionyl-ethacrynic-acid [d] -> Bicarbonate [cytosol] + Norepinephrine [d] + S-glutathionyl-ethacrynic-acid [cytosol]
   Genes: SLCO1A2
   Evidence: PMID 12748859

198. Resistance-Nodulation-Cell Division (Rnd) Tcdb:2.A.60.1.14 (_r2156)
   Bicarbonate [cytosol] + Glycocholate [d] + S-glutathionyl-ethacrynic-acid [cytosol] -> Bicarbonate [d] + Glycocholate [cytosol] + S-glutathionyl-ethacrynic-acid [d]
   Genes: SLCO1A2
   Evidence: PMID 11076394, 11076396, 14579113

199. Resistance-Nodulation-Cell Division (Rnd) Tcdb:2.A.60.1.14 (_r2490)
   Bicarbonate [d] + Serotonin [cytosol] + S-glutathionyl-ethacrynic-acid [d] -> Bicarbonate [cytosol] + Serotonin [d] + S-glutathionyl-ethacrynic-acid [cytosol]
   Genes: SLCO1A2
   Evidence: PMID 12811562

200. Resistance-Nodulation-Cell Division (Rnd) Tcdb:2.A.60.1.14 (_r2159)
   Bicarbonate [cytosol] + Chenodeoxycholate [d] + S-glutathionyl-ethacrynic-acid [cytosol] -> Bicarbonate [d] + Chenodeoxycholate [cytosol] + S-glutathionyl-ethacrynic-acid [d]
   Genes: SLCO1A2
   Evidence: PMID 11076394, 11076396, 14579113

201. Resistance-Nodulation-Cell Division (Rnd) Tcdb:2.A.60.1.14 (_r2496)
   Bicarbonate [d] + Dopamine [cytosol] + S-glutathionyl-ethacrynic-acid [d] -> Bicarbonate [cytosol] + Dopamine [d] + S-glutathionyl-ethacrynic-acid [cytosol]
   Genes: SLCO1A2
   Evidence: PMID 14579113

202. Resistance-Nodulation-Cell Division (Rnd) Tcdb:2.A.60.1.14 (_r2162)
   Bicarbonate [cytosol] + Taurocholic acid C26H45NO7S [d] + S-glutathionyl-ethacrynic-acid [cytosol] -> Bicarbonate [d] + Taurocholic acid C26H45NO7S [cytosol] + S-glutathionyl-ethacrynic-acid [d]
   Genes: SLCO1A2
   Evidence: PMID 11076394, 11076396, 14579113

203. Resistance-Nodulation-Cell Division (Rnd) Tcdb:2.A.60.1.14 (_r2312)
   Bicarbonate [cytosol] + Reduced glutathione [cytosol] + Dopamine [d] <-> Bicarbonate [d] + Dopamine [cytosol] + Reduced glutathione [d]
   Genes: SLCO1A2
   Evidence: PMID 11076396, 14579113

204. Transport of Dopamine  via Sodium Symport (1:2), Reversible (_DOPAt4_2_r), EC 1.14.17.1
   2 Sodium [d] + Dopamine [d] <-> 2 Sodium [cytosol] + Dopamine [cytosol]
   Genes: SLC6A2 or SLC6A3
   Evidence: PMID 12719981

205. Transport of Dopamine via Uniport (_DOPAtu), EC 1.14.18.1
   Dopamine [d] <-> Dopamine [cytosol]
   Genes: SLC22A3 or SLC22A2 or SLC22A2 or SLC22A5
   Evidence: PMID 12883891
   Note: SAB electrogenic, Na indepdendent & rev NJ

206. Secretion of Dopamine via Secretory Vesicle (ATP Driven) (_DOPAVESSEC), EC 2.1.1.6
   H2O [cytosol] + ATP [cytosol] + Dopamine [cytosol] -> H+ [cytosol] + ADP [cytosol] + Phosphate [cytosol] + Dopamine [d]
   Genes: SLC18A1 or SLC18A2
   Evidence: PMID 12827358, 15383652
   Note: SAB This reaction represents the ATP driven secretion of dopa from the cell.  It leaves out the vesicle because that is not a compartment.  ATP:H ratio is assumed as 1:3 for vacuolar ATPase and substrate:h ratio is 1:2.  This gives a 3:2 ratio for substrate:ATP

207. Dopa Transport by Ent4 (_DOPAENT4tc)
   H+ [d] + Dopamine [d] <-> H+ [cytosol] + Dopamine [cytosol]
   Genes: SLC29A4

208. Resistance-Nodulation-Cell Division (Rnd) Tcdb:2.A.60.1.2 (_r2313)
   Bicarbonate [cytosol] + Arachidonic acid [d] + Reduced glutathione [cytosol] <-> Bicarbonate [d] + Arachidonic acid [cytosol] + Reduced glutathione [d]
   Genes: SLCO2A1
   Evidence: PMID 11076396, 14579113

209. Fatty Acid Transport via Diffusion (_ARACHDt2)
   Arachidonic acid [d] <-> Arachidonic acid [cytosol]
   Genes: SLC27A5
   Evidence: PMID 11788354, 12864740

210. Fatty Acid Electroneutral Transport (_FATP5t), EC 4.2.1.74
   Sodium [cytosol] + Arachidonic acid [cytosol] <-> Sodium [d] + Arachidonic acid [d]
   Genes: SLC27A5
   Evidence: PMID 12856180, 15522816, 9878842
   Note: electroneutral transport NJ

211. Resistance-Nodulation-Cell Division (Rnd) Tcdb:2.A.60.1.5 (_r2218)
   Bicarbonate [cytosol] + Arachidonic acid [d] + Glutathionyl-leuc4 [cytosol] -> Bicarbonate [d] + Arachidonic acid [cytosol] + Glutathionyl-leuc4 [d]
   Genes: SLCO1B1
   Evidence: PMID 11076396, 14579113

212. ATP-Binding Cassette (ABC) Tcdb:3.A.1.211.1 (_r1514)
   H2O [cytosol] + ATP [cytosol] + Arachidonic acid [cytosol] -> H+ [cytosol] + ADP [cytosol] + Phosphate [cytosol] + Arachidonic acid [d]
   Genes: ABCA1
   Evidence: PMID 11076396, 11819755, 17404808, 6384004

213. Resistance-Nodulation-Cell Division (Rnd) Tcdb:2.A.60.1.5 (_r2219)
   Bicarbonate [cytosol] + Arachidonic acid [d] + S-glutathionyl-2-4-dinitrobenzene [cytosol] -> Bicarbonate [d] + Arachidonic acid [cytosol] + S-glutathionyl-2-4-dinitrobenzene [d]
   Genes: SLCO1B1
   Evidence: PMID 11076396, 14579113

214. Resistance-Nodulation-Cell Division (Rnd) Tcdb:2.A.60.1.2 (_r2314)
   Bicarbonate [cytosol] + Reduced glutathione [cytosol] + Leukotriene D4 ER [d] <-> Bicarbonate [d] + Reduced glutathione [d] + Leukotriene D4 ER [cytosol]
   Genes: SLCO2A1
   Evidence: PMID 11076396, 14579113

215. Resistance-Nodulation-Cell Division (Rnd) Tcdb:2.A.60.1.2 (_r2315)
   Bicarbonate [cytosol] + Reduced glutathione [cytosol] + W-hydroxyl arachidonic acid [d] <-> Bicarbonate [d] + Reduced glutathione [d] + W-hydroxyl arachidonic acid [cytosol]
   Genes: SLCO2A1
   Evidence: PMID 11076396, 14579113

216. Resistance-Nodulation-Cell Division (Rnd) Tcdb:2.A.60.1.2 (_r2316)
   Bicarbonate [cytosol] + Reduced glutathione [cytosol] + Leukotriene A4 cytosol [d] <-> Bicarbonate [d] + Leukotriene A4 cytosol [cytosol] + Reduced glutathione [d]
   Genes: SLCO2A1
   Evidence: PMID 11076396, 14579113

217. Resistance-Nodulation-Cell Division (Rnd) Tcdb:2.A.60.1.2 (_r2317)
   Bicarbonate [cytosol] + Reduced glutathione [cytosol] + Leukotriene B4(1-) [d] <-> Bicarbonate [d] + Reduced glutathione [d] + Leukotriene B4(1-) [cytosol]
   Genes: SLCO2A1
   Evidence: PMID 14579113

218. Resistance-Nodulation-Cell Division (Rnd) Tcdb:2.A.60.1.2 (_r2318)
   Bicarbonate [cytosol] + Reduced glutathione [cytosol] + Leukotriene F4 cytosol [d] <-> Bicarbonate [d] + Reduced glutathione [d] + Leukotriene F4 cytosol [cytosol]
   Genes: SLCO2A1
   Evidence: PMID 14579113

219. Resistance-Nodulation-Cell Division (Rnd) Tcdb:2.A.60.1.2 (_r2319)
   Bicarbonate [cytosol] + Reduced glutathione [cytosol] + Prostaglandin A1(1-) [d] <-> Bicarbonate [d] + Reduced glutathione [d] + Prostaglandin A1(1-) [cytosol]
   Genes: SLCO2A1
   Evidence: PMID 14579113

220. Organic Anion Transporter 5 Utilized Transport (_r2354)
   Prostaglandin A1(1-) [d] <-> Prostaglandin A1(1-) [cytosol]
   Genes: SLC22A10
   Evidence: PMID 12883891

221. Resistance-Nodulation-Cell Division (Rnd) Tcdb:2.A.60.1.2 (_r2320)
   Bicarbonate [cytosol] + Reduced glutathione [cytosol] + Prostaglandin A2 [d] <-> Bicarbonate [d] + Reduced glutathione [d] + Prostaglandin A2 [cytosol]
   Genes: SLCO2A1
   Evidence: PMID 14579113

222. Organic Anion Transporter 5 Utilized Transport (_r2355)
   Prostaglandin A2 [d] <-> Prostaglandin A2 [cytosol]
   Genes: SLC22A10
   Evidence: PMID 11023036, 12739169, 12856180, 12883891, 1554704, 18021224, 4553030, 793184, 8725559, 8781017

223. Transport of Prostaglandin A2, Lactate Antiport (_C05953t)
   L-Lactate [d] + Prostaglandin A2 [cytosol] <-> L-Lactate [cytosol] + Prostaglandin A2 [d]
   Evidence: PMID 3899101, 3085650, 1770796, 3689352
   Note: no evidence for such reaction,diffusion is assumed.

224. Resistance-Nodulation-Cell Division (Rnd) Tcdb:2.A.60.1.5 (_r2260)
   Bicarbonate [cytosol] + Glutathionyl-leuc4 [cytosol] + Prostaglandin A2 [d] -> Bicarbonate [d] + Glutathionyl-leuc4 [d] + Prostaglandin A2 [cytosol]
   Genes: SLCO1B1
   Evidence: PMID 11076396, 14579113

225. Resistance-Nodulation-Cell Division (Rnd) Tcdb:2.A.60.1.2 (_r2321)
   Bicarbonate [cytosol] + Reduced glutathione [cytosol] + Prostaglandin-b1 [d] <-> Bicarbonate [d] + Reduced glutathione [d] + Prostaglandin-b1 [cytosol]
   Genes: SLCO2A1
   Evidence: PMID 14579113

226. Organic Anion Transporter 5 Utilized Transport (_r2356)
   Prostaglandin-b1 [d] <-> Prostaglandin-b1 [cytosol]
   Genes: SLC22A10
   Evidence: PMID 11023036, 12739169, 12856180, 12883891, 1554704, 18021224, 4553030, 793184, 8725559, 8781017

227. Resistance-Nodulation-Cell Division (Rnd) Tcdb:2.A.60.1.2 (_r2322)
   Bicarbonate [cytosol] + Reduced glutathione [cytosol] + Prostaglandin-b2 [d] <-> Bicarbonate [d] + Reduced glutathione [d] + Prostaglandin-b2 [cytosol]
   Genes: SLCO2A1
   Evidence: PMID 11076394, 11076396, 14579113

228. Organic Anion Transporter 5 Utilized Transport (_r2357)
   Prostaglandin-b2 [d] <-> Prostaglandin-b2 [cytosol]
   Genes: SLC22A10
   Evidence: PMID 11023036, 12739169, 12856180, 12883891, 1554704, 18021224, 4553030, 793184, 8725559, 8781017

229. Resistance-Nodulation-Cell Division (Rnd) Tcdb:2.A.60.1.2 (_r2323)
   Bicarbonate [cytosol] + Reduced glutathione [cytosol] + Prostaglandin C1(1-) [d] <-> Bicarbonate [d] + Reduced glutathione [d] + Prostaglandin C1(1-) [cytosol]
   Genes: SLCO2A1
   Evidence: PMID 11076394, 11076396, 14579113

230. Organic Anion Transporter 5 Utilized Transport (_r2358)
   Prostaglandin C1(1-) [d] <-> Prostaglandin C1(1-) [cytosol]
   Genes: SLC22A10
   Evidence: PMID 11023036, 12739169, 12856180, 12883891, 1554704, 18021224, 4553030, 793184, 8725559, 8781017

231. Resistance-Nodulation-Cell Division (Rnd) Tcdb:2.A.60.1.2 (_r2324)
   Bicarbonate [cytosol] + Reduced glutathione [cytosol] + Prostaglandin-c2 [d] <-> Bicarbonate [d] + Reduced glutathione [d] + Prostaglandin-c2 [cytosol]
   Genes: SLCO2A1
   Evidence: PMID 11076394, 11076396, 14579113

232. Organic Anion Transporter 5 Utilized Transport (_r2359)
   Prostaglandin-c2 [d] <-> Prostaglandin-c2 [cytosol]
   Genes: SLC22A10
   Evidence: PMID 11023036, 12739169, 12856180, 12883891, 1554704, 18021224, 4553030, 793184, 8725559, 8781017

233. Resistance-Nodulation-Cell Division (Rnd) Tcdb:2.A.60.1.2 (_r2325)
   Bicarbonate [cytosol] + Reduced glutathione [cytosol] + Prostaglandin-d1 [d] <-> Bicarbonate [d] + Reduced glutathione [d] + Prostaglandin-d1 [cytosol]
   Genes: SLCO2A1
   Evidence: PMID 11076394, 11076396, 14579113

234. Organic Anion Transporter 5 Utilized Transport (_r2360)
   Prostaglandin-d1 [d] <-> Prostaglandin-d1 [cytosol]
   Genes: SLC22A10
   Evidence: PMID 11023036, 12739169, 12856180, 12883891, 1554704, 18021224, 4553030, 793184, 8725559, 8781017

235. Resistance-Nodulation-Cell Division (Rnd) Tcdb:2.A.60.1.2 (_r2326)
   Bicarbonate [cytosol] + Reduced glutathione [cytosol] + Prostaglandin D2 [d] <-> Bicarbonate [d] + Reduced glutathione [d] + Prostaglandin D2 [cytosol]
   Genes: SLCO2A1
   Evidence: PMID 11076394, 11076396, 14579113

236. Resistance-Nodulation-Cell Division (Rnd) Tcdb:2.A.60.1.2 (_r2327)
   Bicarbonate [cytosol] + Reduced glutathione [cytosol] + Prostaglandin-d3 [d] <-> Bicarbonate [d] + Reduced glutathione [d] + Prostaglandin-d3 [cytosol]
   Genes: SLCO2A1
   Evidence: PMID 11076394, 11076396, 14579113

237. Organic Anion Transporter 5 Utilized Transport (_r2362)
   Prostaglandin-d3 [d] <-> Prostaglandin-d3 [cytosol]
   Genes: SLC22A10
   Evidence: PMID 11023036, 12739169, 12856180, 12883891, 1554704, 18021224, 4553030, 793184, 8725559, 8781017

238. Resistance-Nodulation-Cell Division (Rnd) Tcdb:2.A.60.1.2 (_r2328)
   Bicarbonate [cytosol] + Reduced glutathione [cytosol] + Prostaglandin E1 [d] <-> Bicarbonate [d] + Prostaglandin E1 [cytosol] + Reduced glutathione [d]
   Genes: SLCO2A1
   Evidence: PMID 11076394, 11076396, 14579113

239. Resistance-Nodulation-Cell Division (Rnd) Tcdb:2.A.60.1.2 (_r2329)
   Bicarbonate [cytosol] + Reduced glutathione [cytosol] + Prostaglandin E3 [d] <-> Bicarbonate [d] + Reduced glutathione [d] + Prostaglandin E3 [cytosol]
   Genes: SLCO2A1
   Evidence: PMID 11076394, 11076396, 14579113

240. Organic Anion Transporter 5 Utilized Transport (_r2364)
   Prostaglandin E3 [d] <-> Prostaglandin E3 [cytosol]
   Genes: SLC22A10
   Evidence: PMID 11023036, 12739169, 12856180, 12883891, 1554704, 18021224, 4553030, 793184, 8725559, 8781017

241. Transport of Prostaglandin E3, Lactate Antiport (_C06439t)
   L-Lactate [d] + Prostaglandin E3 [cytosol] <-> L-Lactate [cytosol] + Prostaglandin E3 [d]
   Note: no evidence for such reaction,diffusion is assumed.

242. Resistance-Nodulation-Cell Division (Rnd) Tcdb:2.A.60.1.5 (_r2287)
   Bicarbonate [cytosol] + Glutathionyl-leuc4 [cytosol] + Prostaglandin E3 [d] -> Bicarbonate [d] + Glutathionyl-leuc4 [d] + Prostaglandin E3 [cytosol]
   Genes: SLCO1B1
   Evidence: PMID 11076396, 14579113

243. Resistance-Nodulation-Cell Division (Rnd) Tcdb:2.A.60.1.2 (_r2330)
   Bicarbonate [cytosol] + Reduced glutathione [cytosol] + Prostaglandin-f1alpha [d] <-> Bicarbonate [d] + Reduced glutathione [d] + Prostaglandin-f1alpha [cytosol]
   Genes: SLCO2A1
   Evidence: PMID 11076394, 11076396, 14579113

244. Organic Anion Transporter 5 Utilized Transport (_r2365)
   Prostaglandin-f1alpha [d] <-> Prostaglandin-f1alpha [cytosol]
   Genes: SLC22A10
   Evidence: PMID 11023036, 12739169, 12856180, 12883891, 1554704, 18021224, 4553030, 793184, 8725559, 8781017

245. Resistance-Nodulation-Cell Division (Rnd) Tcdb:2.A.60.1.2 (_r2331)
   Bicarbonate [cytosol] + Reduced glutathione [cytosol] + Prostaglandin F2alpha [d] <-> Bicarbonate [d] + Prostaglandin F2alpha [cytosol] + Reduced glutathione [d]
   Genes: SLCO2A1
   Evidence: PMID 11076394, 11076396, 14579113

246. Resistance-Nodulation-Cell Division (Rnd) Tcdb:2.A.60.1.2 (_r2332)
   Bicarbonate [cytosol] + Reduced glutathione [cytosol] + Prostaglandin-f2beta [d] <-> Bicarbonate [d] + Reduced glutathione [d] + Prostaglandin-f2beta [cytosol]
   Genes: SLCO2A1
   Evidence: PMID 11076394, 11076396, 14579113

247. Organic Anion Transporter 5 Utilized Transport (_r2366)
   Prostaglandin-f2beta [d] <-> Prostaglandin-f2beta [cytosol]
   Genes: SLC22A10
   Evidence: PMID 11023036, 12739169, 12856180, 12883891, 1554704, 18021224, 4553030, 793184, 8725559, 8781017

248. Resistance-Nodulation-Cell Division (Rnd) Tcdb:2.A.60.1.2 (_r2333)
   Bicarbonate [cytosol] + Reduced glutathione [cytosol] + Prostaglandin-g2 [d] <-> Bicarbonate [d] + Reduced glutathione [d] + Prostaglandin-g2 [cytosol]
   Genes: SLCO2A1
   Evidence: PMID 11076394, 11076396, 14579113

249. Organic Anion Transporter 5 Utilized Transport (_r2367)
   Prostaglandin-g2 [d] <-> Prostaglandin-g2 [cytosol]
   Genes: SLC22A10
   Evidence: PMID 11023036, 12739169, 12856180, 12883891, 1554704, 18021224, 4553030, 793184, 8725559, 8781017

250. Resistance-Nodulation-Cell Division (Rnd) Tcdb:2.A.60.1.2 (_r2334)
   Bicarbonate [cytosol] + Reduced glutathione [cytosol] + Prostaglandin H2 [d] <-> Bicarbonate [d] + Reduced glutathione [d] + Prostaglandin H2 [cytosol]
   Genes: SLCO2A1
   Evidence: PMID 11076394, 11076396, 14579113

251. Resistance-Nodulation-Cell Division (Rnd) Tcdb:2.A.60.1.2 (_r2335)
   Bicarbonate [cytosol] + Reduced glutathione [cytosol] + Prostaglandin I2 [d] <-> Bicarbonate [d] + Reduced glutathione [d] + Prostaglandin I2 [cytosol]
   Genes: SLCO2A1
   Evidence: PMID 11076394, 11076396, 14579113

252. Bicarbonate Transport (Na/Hco3 Symport) (_HCO3_NAt)
   Bicarbonate [d] + Sodium [d] <-> Bicarbonate [cytosol] + Sodium [cytosol]
   Genes: SLC4A7

253. Sulfate Transport via Bicarbonate Antiport (_SO4HCOtex), EC 4.1.2.27
   2 Bicarbonate [cytosol] + Sulfate [d] -> 2 Bicarbonate [d] + Sulfate [cytosol]
   Genes: SLC26A7 or SLC26A9 or SLC26A2 or SLC26A7 or SLC26A8 or SLC26A11 or SLC26A1 or SLC26A8 or SLC26A1 or SLC26A1 or SLC26A9 or SLC26A3
   Evidence: PMID 11018465, 14570870

254. Symport of Bicarbonate and Sodium (_3HCO3_NAt)
   3 Bicarbonate [d] + Sodium [d] <-> 3 Bicarbonate [cytosol] + Sodium [cytosol]
   Genes: SLC4A5 or SLC4A4 or SLC4A5 or SLC4A5 or SLC4A5
   Evidence: PMID 18195088
   Note: ATB0 is both sodium and chloride coupled, with reaction stoichiometry 2Na+:1cl:1amino acid. The transporter is localted in the intestine, has a broad substrate specificity (both neutral and cationic amino acids), but is not involved in the transport of aspartate, glutamate and proline (PMID:18195088).

255. Resistance-Nodulation-Cell Division (Rnd) Tcdb:2.A.60.1.14 (_r2146)
   Bicarbonate [cytosol] + Reduced glutathione [cytosol] + Ursodeoxycholate [d] -> Bicarbonate [d] + Reduced glutathione [d] + Ursodeoxycholate [cytosol]
   Genes: SLCO1A2
   Evidence: PMID 12739169

256. Transport of Bile Acid, Ursodeoxycholate, Active Transport (_HC02194te)
   H2O [cytosol] + ATP [cytosol] + Ursodeoxycholate [cytosol] -> H+ [cytosol] + ADP [cytosol] + Phosphate [cytosol] + Ursodeoxycholate [d]
   Genes: ABCC3 or ABCB11 or ABCC3 or ABCC3 or ABCC2 or ABCC4
   Evidence: PMID 19131563, 16949895
   Note: The transport of mevalonate resembled that of other anions in that it was inhibitable by DIDS. It seems unlikely that this transport requires gradients of K+, H, or Na+ because the ionophores valinomycin (40), 1799 (41), and monensin (40) had little effect on transport activity. We have not yet determined if other ions are required for the enhanced mevalonate uptake. Definitive proof for the expression of a transporter (in contrast to increased cellular metabolism or decreased mevalonate efflux) and its detailed characterization will require uncoupling transport and metabolic processes by part

257. Resistance-Nodulation-Cell Division (Rnd) Tcdb:2.A.60.1.14 (_r2175)
   Bicarbonate [cytosol] + Glutathionyl-leuc4 [cytosol] + Ursodeoxycholate [d] -> Bicarbonate [d] + Glutathionyl-leuc4 [d] + Ursodeoxycholate [cytosol]
   Genes: SLCO1A2
   Evidence: PMID 11076394, 11076396, 14579113

258. UDCHOLt (_UDCHOLt)
   Bicarbonate [cytosol] + Ursodeoxycholate [d] <-> Bicarbonate [d] + Ursodeoxycholate [cytosol]
   Genes: SLCO1B3 or SLCO1B1 or SLC51B or SLC51A

259. Transport of Phosphoenolpyruvate (_PEPtr)
   Bicarbonate [d] + Phosphoenolpyruvate [cytosol] <-> Bicarbonate [cytosol] + Phosphoenolpyruvate [d]

260. Resistance-Nodulation-Cell Division (Rnd) Tcdb:2.A.60.1.14 (_r2147)
   Bicarbonate [cytosol] + Reduced glutathione [cytosol] + Tauroursodeoxycholate [d] -> Bicarbonate [d] + Reduced glutathione [d] + Tauroursodeoxycholate [cytosol]
   Genes: SLCO1A2
   Evidence: PMID 12811560

261. Folate Transport by OATP (_FOLOATPtc)
   Bicarbonate [cytosol] + Folate [d] <-> Bicarbonate [d] + Folate [cytosol]
   Genes: SLCO1B1 or SLCO1A2

262. Folate Transport by Oats (_FOLOAT2tc)
   Folate [d] + Sulfate [cytosol] <-> Folate [cytosol] + Sulfate [d]
   Genes: SLC22A7 or SLC22A8 or SLC22A11

263. Sulfate Transport via Oxalate Antiport (2:1) (_SO4OXAtex2), EC 4.1.2.27
   Oxalate [cytosol] + 2 Sulfate [d] -> Oxalate [d] + 2 Sulfate [cytosol]
   Genes: SLC26A6 or SLC26A6 or SLC26A6
   Evidence: PMID 10823942

264. Sulfate Transport via Sodium Symport (_SO4t4_2), EC 3.2.1.18
   2 Sodium [d] + Sulfate [d] <-> 2 Sodium [cytosol] + Sulfate [cytosol]
   Genes: SLC13A4
   Evidence: PMID 12069827, 9972865
   Note: reaction details not determined - elucidated from PMID: 9972865, 12069827 NJ

265. Active Transport (_r1162)
   H2O [cytosol] + ATP [cytosol] + Sulfate [cytosol] -> H+ [cytosol] + ADP [cytosol] + Phosphate [cytosol] + Sulfate [d]
   Evidence: PMID 10823827

266. Zinc (Zn2+)-Iron (Fe2+) Permease (Zip), Tcdb:2.A.53.2.2 (_r2439)
   Bicarbonate [cytosol] + Sulfate [d] -> Bicarbonate [d] + Sulfate [cytosol]
   Genes: SLC26A1
   Evidence: PMID 10585886, 14598172, 4424886, 4441366, 5099217, 8329439

267. Transport of Deoxycholate, Antiport with Bicarbonate (_C04483t2), EC 3.1.2.2
   Bicarbonate [d] + Deoxycholate [cytosol] <-> Bicarbonate [cytosol] + Deoxycholate [d]
   Note: no evidence for such reaction, similar transport as bilirubin is assumed.

268. Resistance-Nodulation-Cell Division (Rnd) Tcdb:2.A.60.1.14 (_r2148)
   Bicarbonate [cytosol] + Reduced glutathione [cytosol] + Glycoursodeoxycholate [d] -> Bicarbonate [d] + Reduced glutathione [d] + Glycoursodeoxycholate [cytosol]
   Genes: SLCO1A2
   Evidence: PMID 11076394, 11076396, 14579113

269. Transport of Taurodeoxycholate, Antiport with Bicarbonate (_C05463t2)
   Bicarbonate [d] + Taurodeoxycholate [cytosol] <-> Bicarbonate [cytosol] + Taurodeoxycholate [d]
   Evidence: PMID 100496, 619045
   Note: no evidence for such reaction,diffusion is assumed.

270. Resistance-Nodulation-Cell Division (Rnd) Tcdb:2.A.60.1.14 (_r2165)
   Bicarbonate [cytosol] + Taurochenodeoxycholate [d] + S-glutathionyl-ethacrynic-acid [cytosol] -> Bicarbonate [d] + Taurochenodeoxycholate [cytosol] + S-glutathionyl-ethacrynic-acid [d]
   Genes: SLCO1A2
   Evidence: PMID 11076394, 11076396, 14579113

271. Transport of 5Beta-Cholestane-3Alpha, 7Alpha, 12Alpha, 24S, 25-Pentol, Atiport with Bicarbonate (_CE1273t2)
   Bicarbonate [d] + 5beta-cholestane-3alpha,7alpha,12alpha,24S,25-pentol [cytosol] <-> Bicarbonate [cytosol] + 5beta-cholestane-3alpha,7alpha,12alpha,24S,25-pentol [d]
   Evidence: PMID 9831619, 5555776, 23104810
   Note: Energy required for efflux of long chain fatty acids. We surmised that E. coli already possesses the ability to secrete FFA via native drug efflux pumps or other transport machinery and sought to identify the genes responsible in this study such that they could be overexpressed to allow improved production of FFA.

272. Resistance-Nodulation-Cell Division (Rnd) Tcdb:2.A.60.1.14 (_r2168)
   Bicarbonate [cytosol] + S-glutathionyl-ethacrynic-acid [cytosol] + Lithocholate [d] -> Bicarbonate [d] + S-glutathionyl-ethacrynic-acid [d] + Lithocholate [cytosol]
   Genes: SLCO1A2
   Evidence: PMID 11076394, 11076396, 14579113

273. 12DHCHOLt (_12DHCHOLt), EC 3.6.3.44, 3.6.3.1
   Bicarbonate [cytosol] + 12-Dehydrocholic acid; 12-Oxodeoxycholic acid; 12oxo-3alpha,7alpha-Dihydroxy-5beta-cholan-24-oic acid [d] <-> Bicarbonate [d] + 12-Dehydrocholic acid; 12-Oxodeoxycholic acid; 12oxo-3alpha,7alpha-Dihydroxy-5beta-cholan-24-oic acid [cytosol]
   Genes: SLCO1B3 or SLCO1B1 or SLC51B or SLC51A
   Evidence: PMID 10856719
   Note: vescicular transport of phospholipids into the cell

274. 12DHCHOLabc (_12DHCHOLabc), EC 3.6.3.44, 3.6.3.1
   H2O [cytosol] + ATP [cytosol] + 12-Dehydrocholic acid; 12-Oxodeoxycholic acid; 12oxo-3alpha,7alpha-Dihydroxy-5beta-cholan-24-oic acid [cytosol] -> H+ [cytosol] + ADP [cytosol] + Phosphate [cytosol] + 12-Dehydrocholic acid; 12-Oxodeoxycholic acid; 12oxo-3alpha,7alpha-Dihydroxy-5beta-cholan-24-oic acid [d]
   Genes: ABCC3 or ABCB11 or ABCC3 or ABCC3 or ABCC2 or ABCC4
   Evidence: PMID 10856719
   Note: vescicular transport of phospholipids into the cell

275. 12DHCHOLt2 (_12DHCHOLt2), EC 3.6.3.44, 3.6.3.1
   2 Sodium [d] + 12-Dehydrocholic acid; 12-Oxodeoxycholic acid; 12oxo-3alpha,7alpha-Dihydroxy-5beta-cholan-24-oic acid [d] -> 2 Sodium [cytosol] + 12-Dehydrocholic acid; 12-Oxodeoxycholic acid; 12oxo-3alpha,7alpha-Dihydroxy-5beta-cholan-24-oic acid [cytosol]
   Genes: SLC10A1 or SLC10A2
   Evidence: PMID 10856719
   Note: vescicular transport of phospholipids into the cell

276. 3DHCDCHOLt (_3DHCDCHOLt), EC 3.6.3.44, 3.6.3.1
   Bicarbonate [cytosol] + 3-Dehydrochenodeoxychollyc acid; 7oxo-3alpha-hydroxy-5beta-cholan-24-oic acid [d] <-> Bicarbonate [d] + 3-Dehydrochenodeoxychollyc acid; 7oxo-3alpha-hydroxy-5beta-cholan-24-oic acid [cytosol]
   Genes: SLCO1B3 or SLCO1B1 or SLC51B or SLC51A
   Evidence: PMID 10856719
   Note: vescicular transport of phospholipids into the cell

277. 3DHCDCHOLabc (_3DHCDCHOLabc), EC 3.6.3.44, 3.6.3.1
   H2O [cytosol] + ATP [cytosol] + 3-Dehydrochenodeoxychollyc acid; 7oxo-3alpha-hydroxy-5beta-cholan-24-oic acid [cytosol] -> H+ [cytosol] + ADP [cytosol] + Phosphate [cytosol] + 3-Dehydrochenodeoxychollyc acid; 7oxo-3alpha-hydroxy-5beta-cholan-24-oic acid [d]
   Genes: ABCC3 or ABCB11 or ABCC3 or ABCC3 or ABCC2 or ABCC4
   Evidence: PMID 10856719
   Note: vescicular transport of phospholipids into the cell

278. 3DHCDCHOLt2 (_3DHCDCHOLt2), EC 3.6.3.44, 3.6.3.1
   2 Sodium [d] + 3-Dehydrochenodeoxychollyc acid; 7oxo-3alpha-hydroxy-5beta-cholan-24-oic acid [d] -> 2 Sodium [cytosol] + 3-Dehydrochenodeoxychollyc acid; 7oxo-3alpha-hydroxy-5beta-cholan-24-oic acid [cytosol]
   Genes: SLC10A1 or SLC10A2
   Evidence: PMID 10856719
   Note: vescicular transport of phospholipids into the cell

279. 3DHCHOLt (_3DHCHOLt), EC 3.6.3.44, 3.6.3.1
   Bicarbonate [cytosol] + 3-Dehydrocholic acid; 3oxo-7alpha,12alpha-Dihydroxy-5beta-cholan-24-oic acid [d] <-> Bicarbonate [d] + 3-Dehydrocholic acid; 3oxo-7alpha,12alpha-Dihydroxy-5beta-cholan-24-oic acid [cytosol]
   Genes: SLCO1B3 or SLCO1B1 or SLC51B or SLC51A
   Evidence: PMID 10856719
   Note: vescicular transport of phospholipids into the cell

280. 3DHCHOLabc (_3DHCHOLabc), EC 3.6.3.44, 3.6.3.1
   H2O [cytosol] + ATP [cytosol] + 3-Dehydrocholic acid; 3oxo-7alpha,12alpha-Dihydroxy-5beta-cholan-24-oic acid [cytosol] -> H+ [cytosol] + ADP [cytosol] + Phosphate [cytosol] + 3-Dehydrocholic acid; 3oxo-7alpha,12alpha-Dihydroxy-5beta-cholan-24-oic acid [d]
   Genes: ABCC3 or ABCB11 or ABCC3 or ABCC3 or ABCC2 or ABCC4
   Evidence: PMID 10856719
   Note: vescicular transport of phospholipids into the cell

281. 3DHCHOLt2 (_3DHCHOLt2), EC 3.6.3.44, 3.6.3.1
   2 Sodium [d] + 3-Dehydrocholic acid; 3oxo-7alpha,12alpha-Dihydroxy-5beta-cholan-24-oic acid [d] -> 2 Sodium [cytosol] + 3-Dehydrocholic acid; 3oxo-7alpha,12alpha-Dihydroxy-5beta-cholan-24-oic acid [cytosol]
   Genes: SLC10A1 or SLC10A2
   Evidence: PMID 10856719
   Note: vescicular transport of phospholipids into the cell

282. 3DHDCAt (_3DHDCAt), EC 3.6.3.44, 3.6.3.1
   Bicarbonate [cytosol] + 3-dehydro-Deoxycholate [d] <-> Bicarbonate [d] + 3-dehydro-Deoxycholate [cytosol]
   Genes: SLCO1B3 or SLCO1B1 or SLC51B or SLC51A
   Evidence: PMID 10856719
   Note: vescicular transport of phospholipids into the cell

283. 3DHDCAabc (_3DHDCAabc), EC 3.6.3.44, 3.6.3.1
   H2O [cytosol] + ATP [cytosol] + 3-dehydro-Deoxycholate [cytosol] -> H+ [cytosol] + ADP [cytosol] + Phosphate [cytosol] + 3-dehydro-Deoxycholate [d]
   Genes: ABCC3 or ABCB11 or ABCC3 or ABCC3 or ABCC2
   Evidence: PMID 10856719
   Note: vescicular transport of phospholipids into the cell